2702.454 (emmamglass/bacterialvaginosis_interactions): Folate biosynthesis
Organism: Gardnerella vaginalis
8 reactions and 5 genes.
The model file names no subsystems; reactions are grouped by the subsystem or pathway that their identifiers have in BiGG, VMH, KEGG or MetaCyc, so a group may be only a fragment of its pathway.
Identifiers like rha:RHA1_ro06665 are KEGG genes, often of other species, which seem to stand in for this genome's matching genes.

- L-Glutamine + Chorismate ⇌ ADC + L-Glutamate in the cytosol. Aminodeoxychorismate Synthase (EC 2.6.1.85), encoded by rha:RHA1_ro06665 or hco:LOKO_02855.
- Dihydropteroate + ATP + L-Glutamate → ADP + Phosphate + H+ + Dihydrofolate in the cytosol. 7,8-dihydrofolate synthetase (EC 6.3.2.12, 6.3.2.17), encoded by gvg:HMPREF0421_21186.
- H2O + GTP → Formamidopyrimidine nucleoside triphosphate + H+ in the cytosol. Gtp 8,9-Hydrolase (EC 3.5.4.16), encoded by ful:C4N20_06915.
- H2O + Formamidopyrimidine nucleoside triphosphate ⇌ Formate + 2,5-Diaminopyrimidine nucleoside triphosphate + H+ in the cytosol. Formamidopyrimidine Nucleoside Triphosphate Amidohydrolase (EC 3.5.4.16), encoded by ful:C4N20_06915.
- 2,5-Diaminopyrimidine nucleoside triphosphate ⇌ 2,5-Diamino-6-(5'-triphosphoryl-3',4'-trihydroxy-2'-oxopentyl)- amino-4-oxopyrimidine in the cytosol. 2,5-Diaminopyrimidine Nucleoside Triphosphate Mutase (EC 3.5.4.16), encoded by ful:C4N20_06915.
- 2,5-Diamino-6-(5'-triphosphoryl-3',4'-trihydroxy-2'-oxopentyl)- amino-4-oxopyrimidine → 7,8-Dihydroneopterin 3'-triphosphate + H2O in the cytosol. 2-Amino-4-Hydroxy-6-(Erythro-1,2,3-Trihydroxypropyl) Dihydropteridine Triphosphate Hydrolase (EC 3.5.4.16), encoded by ful:C4N20_06915.
- Dihydroneopterin ⇌ Glycolaldehyde + 6-hydroxymethyl dihydropterin in the cytosol. Dihydroneopterin Aldolase (EC 4.1.2.25), encoded by gvh:HMPREF9231_1112.
- 6-hydroxymethyl dihydropterin + ATP ⇌ 2-Amino-4-hydroxy-6-hydroxymethyl-7-8-dihydropteridinediphosphate + AMP + 2 H+ in the cytosol. 2-amino-4-hydroxy-6-hydroxymethyldihydropteridine diphosphokinase (EC 2.7.6.3), encoded by gvh:HMPREF9231_1112.